GCF_020709235.1 (pascalaldo/bigg_models_data): Transport, extracellular
Organism: an organism or community that the file does not name
27 reactions and 51 genes.
The model file names no subsystems; reactions are grouped by the subsystem or pathway that their identifiers have in BiGG, VMH, KEGG or MetaCyc, so a group may be only a fragment of its pathway.

1. Acetaldehyde reversible transport (ACALDt)
   Acetaldehyde [extracellular space] <-> Acetaldehyde [cytosol]
   Genes: none (spontaneous)

2. N-acetyl-D-mannosamine transport via PTS (ACMANApts)
   N-Acetyl-D-mannosamine [extracellular space] + Phosphoenolpyruvate [cytosol] -> N-Acetyl-D-mannosamine 6-phosphate [cytosol] + Pyruvate [cytosol]
   Genes: CLOINNGCF_020709235_17180 or (CLOINNGCF_020709235_02750 and CLOINNGCF_020709235_13470)

3. L alanine reversible transport via proton symport (ALAt2r)
   L-Alanine [extracellular space] + H+ [extracellular space] -> L-Alanine [cytosol] + H+ [cytosol]
   Genes: CLOINNGCF_020709235_09295 or CLOINNGCF_020709235_14685

4. Alanine-Sodium symporter (ALAt4)
   L-Alanine [extracellular space] + Sodium [extracellular space] -> L-Alanine [cytosol] + Sodium [cytosol]
   Genes: CLOINNGCF_020709235_09295 or CLOINNGCF_020709235_14685

5. Biotin uptake (BTNt2i)
   Biotin [extracellular space] + H+ [extracellular space] -> Biotin [cytosol] + H+ [cytosol]
   Genes: CLOINNGCF_020709235_13790

6. Benzoate transport (diffusion) (BZt)
   Benzoate [extracellular space] <-> Benzoate [cytosol]
   Genes: none (spontaneous)

7. CO2 transporter via diffusion (CO2t)
   CO2 [extracellular space] <-> CO2 [cytosol]
   Genes: none (spontaneous)

8. Deoxyribose transport via ABC system (DRIBabc)
   ATP [cytosol] + Deoxyribose [extracellular space] + H2O [cytosol] -> ADP [cytosol] + Deoxyribose [cytosol] + H+ [cytosol] + Phosphate [cytosol]
   Genes: CLOINNGCF_020709235_01000 and CLOINNGCF_020709235_06650

9. Iron  II  transport (FE2t)
   Fe2+ [extracellular space] -> Fe2+ [cytosol]
   Genes: CLOINNGCF_020709235_04595 or CLOINNGCF_020709235_07465 or CLOINNGCF_020709235_10725 or CLOINNGCF_020709235_14670 or CLOINNGCF_020709235_17140 or CLOINNGCF_020709235_17145 or CLOINNGCF_020709235_17150 or CLOINNGCF_020709235_17545 or CLOINNGCF_020709235_17550

10. Fructose transport via PEP:Pyr PTS (f6p generating) (FRUpts2)
   D-Fructose [extracellular space] + Phosphoenolpyruvate [cytosol] -> D-Fructose 6-phosphate [cytosol] + Pyruvate [cytosol]
   Genes: CLOINNGCF_020709235_03015 or (CLOINNGCF_020709235_06715 and CLOINNGCF_020709235_06720) or (CLOINNGCF_020709235_10360 and CLOINNGCF_020709235_10365) or (CLOINNGCF_020709235_04100 and CLOINNGCF_020709235_11115 and CLOINNGCF_020709235_11795) or (CLOINNGCF_020709235_07510 and CLOINNGCF_020709235_15635 and CLOINNGCF_020709235_15640) or (CLOINNGCF_020709235_07085 and CLOINNGCF_020709235_09840 and CLOINNGCF_020709235_09845 and CLOINNGCF_020709235_18985) or (CLOINNGCF_020709235_10300 and CLOINNGCF_020709235_13200 and CLOINNGCF_020709235_16275 and CLOINNGCF_020709235_18885) or (CLOINNGCF_020709235_17260 and CLOINNGCF_020709235_17270 and CLOINNGCF_020709235_17275 and CLOINNGCF_020709235_17280)

11. Glycine reversible transport via proton symport (GLYt2r)
   Glycine [extracellular space] + H+ [extracellular space] -> Glycine [cytosol] + H+ [cytosol]
   Genes: CLOINNGCF_020709235_14685

12. Guanine transport (GUAt)
   Guanine [extracellular space] <-> Guanine [cytosol]
   Genes: CLOINNGCF_020709235_10500

13. Guanine reversible transport via proton symport (GUAt2r)
   Guanine [extracellular space] + H+ [extracellular space] -> Guanine [cytosol] + H+ [cytosol]
   Genes: CLOINNGCF_020709235_14775

14. H2O transport via diffusion (H2Ot)
   H2O [extracellular space] <-> H2O [cytosol]
   Genes: none (spontaneous)

15. Hypoxanthine reversible transport via proton symport (HXANt2r)
   H+ [extracellular space] + Hypoxanthine [extracellular space] -> H+ [cytosol] + Hypoxanthine [cytosol]
   Genes: CLOINNGCF_020709235_14775

16. Potassium reversible transport  via proton symport (Kt2r)
   H+ [extracellular space] + Potassium [extracellular space] -> H+ [cytosol] + Potassium [cytosol]
   Genes: CLOINNGCF_020709235_05695

17. Maltose transport in via proton symport (MALTt2)
   H+ [extracellular space] + Maltose [extracellular space] -> H+ [cytosol] + Maltose [cytosol]
   Genes: CLOINNGCF_020709235_01960

18. D mannose transport in via proton symport (MANt2)
   H+ [extracellular space] + D-Mannose [extracellular space] -> H+ [cytosol] + D-Mannose [cytosol]
   Genes: CLOINNGCF_020709235_01960

19. Ammonia reversible transport (NH4t)
   Ammonium [extracellular space] <-> Ammonium [cytosol]
   Genes: CLOINNGCF_020709235_01190

20. Heme transport (PHEMEt)
   Protoheme [extracellular space] <-> Protoheme [cytosol]
   Genes: CLOINNGCF_020709235_06485

21. Spermidine transport in via proton antiport (SPMDt3i)
   H+ [extracellular space] + Spermidine [cytosol] -> H+ [cytosol] + Spermidine [extracellular space]
   Genes: CLOINNGCF_020709235_15255

22. Sucrose transport in via proton symport (SUCRt2)
   H+ [extracellular space] + Sucrose [extracellular space] -> H+ [cytosol] + Sucrose [cytosol]
   Genes: CLOINNGCF_020709235_01960

23. Thymine reversible transport via facilated diffusion (THYMt)
   Thymine [extracellular space] <-> Thymine [cytosol]
   Genes: CLOINNGCF_020709235_10500

24. Uracil transport via facilated diffusion (URAt)
   Uracil [extracellular space] <-> Uracil [cytosol]
   Genes: CLOINNGCF_020709235_10500

25. D xylose reversible transport (XYLt)
   D-Xylose [extracellular space] <-> D-Xylose [cytosol]
   Genes: CLOINNGCF_020709235_03575 and CLOINNGCF_020709235_03580 and CLOINNGCF_020709235_15995 and CLOINNGCF_020709235_18815

Boundary reactions, cytosol, both ways: D-Aspartate.

Boundary reactions, extracellular space, both ways: Octadecenoate (n-C18:1).